One subsystem of B_thetaiotaomicron (behzadk/ParaGEM), a genome-scale metabolic model of an organism or community that the file does not name: 25 reactions and 26 genes.
The model file names no subsystems; reactions are grouped by the subsystem or pathway that their identifiers have in BiGG, VMH, KEGG or MetaCyc, so a group may be only a fragment of its pathway.

reaction | equation | compartment | EC | gene rule | PMID
Adenylosuccinate synthase | L-Aspartate + GTP + IMP => N6-(1,2-Dicarboxyethyl)-AMP + GDP + 2 H+ + Phosphate | cytosol | 6.3.4.4 | AAO76950_1 | -
Adenylsuccinate lyase | N6-(1,2-Dicarboxyethyl)-AMP <=> AMP + Fumarate | cytosol | 4.3.2.2 | AAO78976_1 | -
Adenylosuccinate lyase | (S)-2-[5-Amino-1-(5-phospho-D-ribosyl)imidazole-4-carboxamido]succinate <=> 5-Amino-1-(5-Phospho-D-ribosyl)imidazole-4-carboxamide + Fumarate | cytosol | 4.3.2.2 | AAO78976_1 | -
Phosphoribosylaminoimidazolecarboxamide formyltransferase | 10-Formyltetrahydrofolate + 5-Amino-1-(5-Phospho-D-ribosyl)imidazole-4-carboxamide <=> 5-Formamido-1-(5-phospho-D-ribosyl)imidazole-4-carboxamide + 5,6,7,8-Tetrahydrofolate | cytosol | 2.1.2.3 | AAO75625_1 or AAO78917_1 | -
IMP cyclohydrolase | H2O + IMP <=> 5-Formamido-1-(5-phospho-D-ribosyl)imidazole-4-carboxamide | cytosol | 3.5.4.10 | AAO75625_1 or AAO78917_1 | -
Phosphoribosylglycinamide formyltransferase | 10-Formyltetrahydrofolate + N1-(5-Phospho-D-ribosyl)glycinamide <=> N2-Formyl-N1-(5-phospho-D-ribosyl)glycinamide + H+ + 5,6,7,8-Tetrahydrofolate | cytosol | 2.1.2.2 | AAO75811_1 or AAO77989_1 or AAO78466_1 | -
Phosphoribosylformylglycinamidine synthase | ATP + N2-Formyl-N1-(5-phospho-D-ribosyl)glycinamide + L-Glutamine + H2O => ADP + 2-(Formamido)-N1-(5-phospho-D-ribosyl)acetamidine + L-Glutamate + H+ + Phosphate | cytosol | 6.3.5.3 | AAO76840_1 | -
Phosphoribosylaminoimidazole synthase | ATP + 2-(Formamido)-N1-(5-phospho-D-ribosyl)acetamidine => ADP + 5-amino-1-(5-phospho-D-ribosyl)imidazole + 2 H+ + Phosphate | cytosol | 6.3.3.1 | AAO79316_1 | -
Fumarate dependent DHORD | (S)-Dihydroorotate + Fumarate => Orotate + Succinate | cytosol | 1.3.98.1 | - | -
Orotate phosphoribosyltransferase | Orotidine 5'-phosphate + Diphosphate <=> Orotate + 5-Phospho-alpha-D-ribose 1-diphosphate | cytosol | 2.4.2.10 | AAO78836_1 | -
Glutamine phosphoribosyldiphosphate amidotransferase | L-Glutamine + H2O + 5-Phospho-alpha-D-ribose 1-diphosphate => L-Glutamate + Diphosphate + 5-Phospho-beta-D-ribosylamine | cytosol | 2.4.2.14 | AAO75662_1 or AAO79687_1 | -
Phosphoribosylglycinamide synthase | ATP + Glycine + 5-Phospho-beta-D-ribosylamine <=> ADP + N1-(5-Phospho-D-ribosyl)glycinamide + H+ + Phosphate | cytosol | 6.3.4.13 | AAO78359_1 | -
GAR transformylase-T | ATP + Formate + N1-(5-Phospho-D-ribosyl)glycinamide => ADP + N2-Formyl-N1-(5-phospho-D-ribosyl)glycinamide + H+ + Phosphate | cytosol | 2.1.2.- | AAO75811_1 | -
Aspartate carbamoyltransferase | L-Aspartate + Carbamoyl phosphate => N-Carbamoyl-L-aspartate + H+ + Phosphate | cytosol | 2.1.3.2 | AAO75664_1 or AAO75849_1 or (AAO75848_1 and AAO75849_1) | -
Dihydroorotase | (S)-Dihydroorotate + H2O <=> N-Carbamoyl-L-aspartate + H+ | cytosol | 3.5.2.3 | AAO75357_1 or AAO75664_1 | -
CTP synthase (glutamine) | ATP + L-Glutamine + H2O + UTP => ADP + CTP + L-Glutamate + 2 H+ + Phosphate | cytosol | 6.3.4.2 | AAO75697_1 | -
Dihydoorotic acid dehydrogenase (quinone8) | (S)-Dihydroorotate + Ubiquinone-8 => Orotate + Ubiquinol-8 | cytosol | - | AAO76116_1 | -
Dihydroorotic acid (menaquinone-8) | (S)-Dihydroorotate + Menaquinone 8 => Menaquinol 8 + Orotate | cytosol | - | AAO76116_1 or (AAO75998_1 and AAO75999_1) | -
Dihydoorotic acid dehydrogenase  irreversible | (S)-Dihydroorotate + O2 => Hydrogen peroxide + Orotate | cytosol | 1.3.99.11 | AAO76116_1 | -
IMP dehydrogenase | H2O + IMP + NAD+ => H+ + NADH + Xanthosine 5'-phosphate | cytosol | 1.1.1.205 | AAO78950_1 | -
GMP synthase | ATP + Ammonium + Xanthosine 5'-phosphate => AMP + GMP + 2 H+ + Diphosphate | cytosol | 6.3.5.2 | AAO79370_1 | -
Guanylate kinase  GMPdATP | DATP + GMP <=> DADP + GDP | cytosol | 2.7.4.8 | AAO77116_1 | -
GMP synthase | ATP + L-Glutamine + H2O + Xanthosine 5'-phosphate => AMP + L-Glutamate + GMP + 2 H+ + Diphosphate | cytosol | 6.3.5.2 | AAO79370_1 | -
Orotidine-5'-phosphate decarboxylase | H+ + Orotidine 5'-phosphate => CO2 + UMP | cytosol | 4.1.1.23 | AAO79314_1 | -
Phosphoribosylaminoimidazolesuccinocarboxamide synthase | 5-amino-1-(5-phospho-D-ribosyl)imidazole-4-carboxylate + L-Aspartate + ATP => (S)-2-[5-Amino-1-(5-phospho-D-ribosyl)imidazole-4-carboxamido]succinate + ADP + H+ + Phosphate | cytosol | 6.3.2.6 | AAO79322_1 | -

Subsystem: Purine and Pyrimidine Biosynthesis